A KEGG organism pathway
Organism: Bacillus amyloliquefaciens DSM 7 (Prokaryotes > Bacteria > Bacilli > Bacillus)
Genes are placed on KEGG's reference pathway by orthology. The organism may not use every step.

[Reactions]
* (3S)-3-Hydroxyadipyl-CoA => 3-Oxoadipyl-CoA. (3S)-3-Hydroxyadipyl-CoA + NAD+ <=> 3-Oxoadipyl-CoA + NADH + H+ (R06941, EC 1.1.1.157). Catalysed by 3-hydroxybutyryl-CoA dehydrogenase: mmgB (BAMF_2314).
* Phenylpyruvate <=> L-Phenylalanine. L-Phenylalanine + 2-Oxoglutarate <=> Phenylpyruvate + L-Glutamate (R00694, EC 2.6.1.1, 2.6.1.9). Catalysed by aspartate aminotransferase: aspB (BAMF_2137); histidinol-phosphate aminotransferase: hisC (BAMF_2163); aspartate aminotransferase: yhdR (BAMF_1050).
* D-Phenylalanine <=> Phenylpyruvate. D-Phenylalanine + 2-Oxoglutarate <=> Phenylpyruvate + D-Glutamate (R01582, EC 2.6.1.21). Catalysed by D-alanine transaminase: dat (BAMF_1060).

The pathway described above: Phenylalanine metabolism - Bacillus amyloliquefaciens DSM 7
KEGG pathway bao00360
Class: Metabolism > Amino acid metabolism
